One subsystem of Gut microbiome atlas model msp_1144c, a genome-scale metabolic model of Bacteroidales bacterium M7 (metagenomic species pangenome msp_1144c): 4 reactions.
The model file names no subsystems; reactions are grouped by the subsystem or pathway that their identifiers have in BiGG, VMH, KEGG or MetaCyc, so a group may be only a fragment of its pathway.

1. myo-Inositol 1-phosphate phosphahydrolase, EC 3.1.3.25
   H2O + Inositol 1-phosphate => Phosphate + H+ + L-Inositol  (cytosol)

2. myo-Inositol 4-phosphate phosphahydrolase, EC 3.1.3.25
   H2O + Inositol 4-phosphate => Phosphate + H+ + L-Inositol  (cytosol)

3. D-myo-Inositol 1,3,4,5-tetrakisphosphate 3-phosphohydrolase, EC 3.1.3.62
   H2O + Inositol 1,3,4,5-tetrakisphosphate => Phosphate + H+ + Ins(1,4,5)P3  (cytosol)

4. ATP:1-Phosphatidyl-1D-myo-inositol 4-phosphotransferase, EC 2.7.1.67
   ATP + 1-Phosphatidyl-myo-inositol => ADP + Phosphatidylinositol 4-phosphate  (cytosol)

Subsystem: Inositol phosphate metabolism